KBase model GCF_001559115.1: genome-scale metabolic model of Staphylococcus simulans

The model has 1254 reactions, 1118 metabolites and 768 genes. Metabolites by compartment: cytosol 1000, extracellular space 118.
The model file names no subsystems; reactions are grouped by the subsystem or pathway that their identifiers have in BiGG, VMH, KEGG or MetaCyc, so a group may be only a fragment of its pathway.

Subsystems (reactions, genes):
- Reactions with no subsystem: 257, 183
- Exchange and demand reactions: 119, 0
- Glycerophospholipid metabolism: 87, 17
- Transport: 81, 86
- Purine metabolism: 62, 49
- Pyrimidine metabolism: 58, 35
- Fatty acid biosynthesis: 29, 14
- Transport, Inner Membrane: 29, 41
- Glycine, serine and threonine metabolism: 27, 35
- Glycolysis / Gluconeogenesis: 21, 28
- Porphyrin and chlorophyll metabolism: 21, 13
- Phenylalanine, tyrosine and tryptophan biosynthesis: 19, 16
- Arginine and proline metabolism: 19, 20
- Pentose phosphate pathway: 18, 15
- Folate biosynthesis: 15, 12
- Histidine metabolism: 15, 15
- Valine, leucine and isoleucine degradation: 14, 9
- Ubiquinone and other terpenoid-quinone biosynthesis: 14, 9
- Cysteine and methionine metabolism: 13, 11
- Alanine, aspartate and glutamate metabolism: 13, 15
- Amino sugar and nucleotide sugar metabolism: 13, 17
- Pyruvate metabolism: 12, 14
- Fatty acid elongation: 12, 5
- Oxidative Phosphorylation: 12, 16
- Nicotinate and nicotinamide metabolism: 12, 11
- Citrate cycle (TCA cycle): 11, 9
- Pantothenate and CoA biosynthesis: 11, 8
- Lysine biosynthesis: 10, 7
- Glyoxylate and dicarboxylate metabolism: 10, 14
- Terpenoid backbone biosynthesis: 10, 9
- Pentose and glucuronate interconversions: 9, 10
- Riboflavin metabolism: 9, 5
- Thiamine metabolism: 8, 7
- One carbon pool by folate: 8, 5
- Valine, leucine and isoleucine biosynthesis: 8, 6
- Peptidoglycan biosynthesis: 7, 4
- Inorganic Ion Transport and Metabolism: 7, 17
- Galactose metabolism: 7, 12
- Propanoate metabolism: 6, 4
- Nitrogen metabolism: 5, 4
- Butanoate metabolism: 5, 4
- Methane metabolism: 4, 5
- Phenylalanine metabolism: 4, 7
- Transport, extracellular: 4, 4
- Fructose and mannose metabolism: 4, 5
- Cofactor and Prosthetic Group Biosynthesis: 3, 7
- Lysine degradation: 3, 2
- Alternate Carbon Metabolism: 3, 5
- Vitamin B6 metabolism: 3, 4
- Transport, Vacuolar: 3, 3
- Streptomycin biosynthesis: 3, 3
- Sulfur metabolism: 3, 3
- D-Alanine metabolism: 3, 2
- Citric Acid Cycle: 3, 5
- D-Glutamine and D-glutamate metabolism: 3, 3
- Naphthalene degradation: 3, 1
- Glycerolipid metabolism: 3, 6
- beta-Alanine metabolism: 3, 2
- glycerol-3-phosphate to cytochrome bo oxidase electron transfer: 2, 1
- Taurine and hypotaurine metabolism: 2, 2
- Inositol phosphate metabolism: 2, 1
- Fatty Acid Degradation: 2, 5
- Carbon fixation in photosynthetic organisms: 2, 3
- Aminobenzoate degradation: 2, 2
- superpathway of chorismate metabolism: 2, 1
- Starch and sucrose metabolism: 2, 3
- Glutathione metabolism: 2, 3
- adenosylcobalamin biosynthesis II (aerobic): 2, 2
- aerobic respiration I (cytochrome c): 2, 6
- long-chain fatty acid activation: 2, 1
- Valine, leucine, and isoleucine metabolism: 2, 3
- S-adenosyl-L-methionine cycle I: 1, 1
- (aminomethyl)phosphonate degradation: 1, 1
- Methionine Metabolism: 1, 1
- Cysteine Metabolism: 1, 1
- Polycyclic aromatic hydrocarbon degradation: 1, 1
- spermine and spermidine degradation I: 1, 1
- Purine and Pyrimidine Biosynthesis: 1, 2
- poly(ribitol phosphate) wall teichoic acid biosynthesis I (B. subtilis): 1, 1
- glycerol degradation I: 1, 1
- Teichoic acid biosynthesis: 1, 2
- superpathway of phospholipid biosynthesis I (bacteria): 1, 2
- Peptidoglycan Metabolism: 1, 1
- Synthesis and degradation of ketone bodies: 1, 1
- Transport, periplasmatic: 1, 1
- Lipoic acid metabolism: 1, 1
- superoxide radicals degradation: 1, 1
- TCA cycle VII (acetate-producers): 1, 2
- Dioxin degradation: 1, 1
- Oxidoreduction of electron transfer metabolites: 1, 1
- rubber biosynthesis: 1, 1
- glycerol degradation V: 1, 3
- heterolactic fermentation: 1, 1
- ATP biosynthesis: 1, 6
- Tyrosine metabolism: 1, 1
- superpathway of methylglyoxal degradation: 1, 2
- acetoin degradation: 1, 4
- ophiobolin F biosynthesis: 1, 2
- enterobacterial common antigen biosynthesis: 1, 1
- Quinone Biosynthesis: 1, 2
- pyruvate to cytochrome bo oxidase electron transfer: 1, 1
- Central Metabolism: 1, 2
- Carbon fixation pathways in prokaryotes: 1, 3
- superpathway of cytosolic glycolysis (plants), pyruvate dehydrogenase and TCA cycle: 1, 2
- Lipopolysaccharide Biosynthesis / Recycling: 1, 1
- Channel-type facilitator: 1, 3
- Styrene degradation: 1, 1
- Nucleotide Metabolism: 1, 1
- arsenic detoxification (mammals): 1, 2
- superpathway of histidine, purine, and pyrimidine biosynthesis: 1, 2
- Transport, Outer Membrane Porin: 1, 1
- Tryptophan metabolism: 1, 1
- sedoheptulose bisphosphate bypass: 1, 1
- pyruvate fermentation to ethanol II: 1, 1
- pentose phosphate pathway (oxidative branch) I: 1, 1
- Fatty acid activation: 1, 1
- Benzoate degradation: 1, 1
- L-lysine biosynthesis I: 1, 0
- Toluene degradation: 1, 0
- trehalose biosynthesis I: 1, 0
- Fatty acid synthesis: 1, 0

Biomass reaction GramPositiveBiomass auto biomass: 41.2914 ATP + 0.00793966 NAD + 0.00793966 NADP + 0.00793966 CoA + 0.00793966 FAD + 0.00793966 Pyridoxal phosphate + 0.00793966 S-Adenosyl-L-methionine + 0.261005 L-Glutamate + 0.00793966 Heme + 0.00793966 Mn2+ + 0.409331 Glycine + 0.00793966 Zn2+ + 0.267561 L-Alanine + 0.0424026 GTP + 0.323695 L-Lysine + 0.148326 L-Aspartate + 0.00793966 GSH + 0.00793966 Sulfate + 0.193398 L-Arginine + 0.0261242 CTP + 0.261005 L-Glutamine + 0.216753 L-Serine + 0.00793966 TPP + 0.00793966 Cu2+ + 0.113498 L-Methionine + 0.0282247 UTP + 0.00793966 Ca2+ + 0.0544956 L-Tryptophan + 0.176189 L-Phenylalanine + 41.257 H+ + 0.11104 L-Tyrosine + 0.056954 L-Cysteine + 0.00793966 Tetrahydrofolate + 0.00793966 Cl- + 0.34746 L-Leucine + 0.0172015 dATP + 0.00793966 Putrescine + 0.0819482 L-Histidine + 0.161028 L-Proline + 0.148326 L-Asparagine + 0.00793966 Co2+ + 0.307716 L-Valine + 0.186842 L-Threonine + 0.00793966 Calomide + 0.00793966 10-Formyltetrahydrofolate + 0.00793966 K+ + 0.00793966 Riboflavin + 0.00967582 dGTP + 0.00793966 Mg + 0.00793966 Spermidine + 0.270429 L-Isoleucine + 0.00793966 5-Methyltetrahydrofolate + 0.00967582 dCTP + 0.0172015 TTP + 0.00793966 Siroheme + 0.00180606 Bactoprenyl diphosphate + 0.00793966 Fe2+ + 0.00793966 fe3 + 0.00180606 tcam + 0.00793966 ACP + 0.00793966 2-Demethylmenaquinone 8 + 0.00793966 Menaquinone 8 + 0.00858713 phosphatidylethanolamine dioctadecanoyl + 0.00858713 Phosphatidylglycerol dioctadecanoyl + 0.00793966 Ubiquinone-8 + 0.00180606 Peptidoglycan polymer (n subunits) + 0.00180606 glycerol teichoic acid (n=45), linked, unsubstituted + 0.00180606 glycerol teichoic acid (n=45), linked, D-ala substituted + 0.00180606 glycerol teichoic acid (n=45), linked, glucose substituted + 0.00858713 Diisoheptadecanoylphosphatidylethanolamine + 0.00858713 Dianteisoheptadecanoylphosphatidylethanolamine + 0.00858713 Diisoheptadecanoylphosphatidylglycerol + 0.00858713 Dianteisoheptadecanoylphosphatidylglycerol + 0.00180606 Stearoyllipoteichoic acid (n=24), linked, unsubstituted + 0.00180606 Isoheptadecanoyllipoteichoic acid (n=24), linked, unsubstituted + 0.00180606 Anteisoheptadecanoyllipoteichoic acid (n=24), linked, unsubstituted + 0.00180606 Stearoyllipoteichoic acid (n=24), linked, glucose substituted + 0.00180606 Isoheptadecanoyllipoteichoic acid (n=24), linked, glucose substituted + 0.00180606 Anteisoheptadecanoyllipoteichoic acid (n=24), linked, glucose substituted + 0.00180606 Stearoyllipoteichoic acid (n=24), linked, N-acetyl-D-glucosamine + 0.00180606 Isoheptadecanoyllipoteichoic acid (n=24), linked, N-acetyl-D-glucosamine + 0.00180606 Anteisoheptadecanoyllipoteichoic acid (n=24), linked, N-acetyl-D-glucosamine + 0.00180606 Stearoyllipoteichoic acid (n=24), linked, D-alanine substituted + 0.00180606 Isoheptadecanoyllipoteichoic acid (n=24), linked, D-alanine substituted + 0.00180606 Anteisoheptadecanoyllipoteichoic acid (n=24), linked, D-alanine substituted + 0.00858713 Stearoylcardiolipin (B. subtilis) + 0.00858713 Isoheptadecanoylcardiolipin (B. subtilis) + 0.00858713 Anteisoheptadecanoylcardiolipin (B. subtilis) + Protein biosynthesis + DNA replication + RNA transcription => 45.354 H2O + 41.257 ADP + 41.2491 Phosphate + 0.184901 PPi + 0.00793966 Dimethylbenzimidazole + 0.00793966 Cobinamide + Biomass + 0.00793966 apo-ACP + 0.00722423 Peptidoglycan polymer (n-1 subunits)